One subsystem of SRR9219852.asm1 (Gibbons-Lab/2021_microbiome_course_data), a genome-scale metabolic model of an organism or community that the file does not name: 10 reactions and 8 genes.
The model file names no subsystems; reactions are grouped by the subsystem or pathway that their identifiers have in BiGG, VMH, KEGG or MetaCyc, so a group may be only a fragment of its pathway.

- H2O + Lactose-6-phosphate ⇌ D-Galactose 6-phosphate + Beta-D-Glucose in the cytosol. 6-phospho-beta-galactosidase, encoded by k141_77_455.
- ATP + Beta-D-Glucose → ADP + Beta D glucose 6 phosphate + H+ in the cytosol. ATP D-glucose 6-phosphotransferase, encoded by k141_92_288.
- Arbutin 6-phosphate + H2O → Beta D glucose 6 phosphate + Hydroquinone in the cytosol. Arbutin 6-phosphate glucohydrolase, encoded by k141_77_254.
- Acetate + ATP → Acetyl adenylate + Diphosphate in the cytosol. Acetate CoA ligase AMP-forming, encoded by k141_47_167.
- Acetyl adenylate + CoA ⇌ Acetyl-CoA + AMP in the cytosol. Acetyl adenylate CoA ligase AMP-forming, encoded by k141_47_167.
- ATP + D-Glucose → ADP + D-Glucose 6-phosphate + H+ in the cytosol. Hexokinase (D-glucose:ATP), encoded by k141_92_288.
- ATP + D-Fructose → ADP + D-Fructose 6-phosphate + H+ in the cytosol. Hexokinase (D-fructose:ATP), encoded by k141_93_5.
- ATP + Deamino-NAD+ + Ammonium → AMP + NAD+ + Diphosphate + H+ in the cytosol. NAD synthase (nh3), encoded by k141_47_230.
- ATP + D-Ribose → ADP + Alpha-D-Ribose 5-phosphate + H+ in the cytosol. Ribokinase reversible, encoded by k141_76_4.
- ATP + D-Tagatose 6-phosphate → ADP + D-Tagatose 1,6-biphosphate + H+ in the cytosol. Tagatose-6-phosphate kinase, encoded by k141_103_84.

Genes: k141_77_455, k141_47_167, k141_77_254, k141_92_288, k141_93_5, k141_47_230, k141_76_4, k141_103_84

Subsystem: Carbohydrate Metabolism